One subsystem of Shewanella_sp_A9_bc55_testmultiplegenomes (TheMEMOLab/SalmonMicrobialGenomeAtlas_SMGA), a genome-scale metabolic model of an organism or community that the file does not name: 82 reactions and 29 genes.

1. 10-methyl-3-hydroxy-dodecanoyl-ACP hydro-lyase
   10-methyl-3-hydroxy-dodecanoyl-ACP => 10-methyl-trans-dodec-2-enoyl-ACP + H2O  (cytosol)
   Genes: Shewanella_sp._A9_bc55__testmultiplegenomes.RAST.CDS.1488 or Shewanella_sp._A9_bc55__testmultiplegenomes.RAST.CDS.435

2. 11-methyl-3-hydroxy-dodecanoyl-ACP hydro-lyase
   11-methyl-3-hydroxy-dodecanoyl-ACP => 11-methyl-trans-dodec-2-enoyl-ACP + H2O  (cytosol)
   Genes: Shewanella_sp._A9_bc55__testmultiplegenomes.RAST.CDS.435 or Shewanella_sp._A9_bc55__testmultiplegenomes.RAST.CDS.1488

3. 3-hydroxyacyl-[acyl-carrier-protein] dehydratase (n-C12:1), EC 4.2.1.61
   (R)-3-hydroxy-cis-dodec-5-enoyl-[acyl-carrier protein] => H2O + trans-3-cis-5-dodecenoyl-[acyl-carrier protein]  (cytosol)
   Genes: Shewanella_sp._A9_bc55__testmultiplegenomes.RAST.CDS.435 or Shewanella_sp._A9_bc55__testmultiplegenomes.RAST.CDS.1488

4. 12-methyl-3-hydroxy-tetra-decanoyl-ACP hydro-lyase
   12-methyl-3-hydroxy-tetra-decanoyl-ACP => 12-methyl-trans-tetra-dec-2-enoyl-ACP + H2O  (cytosol)
   Genes: Shewanella_sp._A9_bc55__testmultiplegenomes.RAST.CDS.435

5. 13-methyl-3-hydroxy-tetra-decanoyl-ACP hydro-lyase
   13-methyl-3-hydroxy-tetra-decanoyl-ACP => 13-methyl-trans-tetra-dec-2-enoyl-ACP + H2O  (cytosol)
   Genes: Shewanella_sp._A9_bc55__testmultiplegenomes.RAST.CDS.435

6. 3-hydroxyacyl-[acyl-carrier-protein] dehydratase (n-C14:1), EC 4.2.1.61
   (R)-3-hydroxy-cis-myristol-7-eoyl-[acyl-carrier protein] => H2O + trans-3-cis-7-myristoleoyl-[acyl-carrier protein]  (cytosol)
   Genes: Shewanella_sp._A9_bc55__testmultiplegenomes.RAST.CDS.1488 or Shewanella_sp._A9_bc55__testmultiplegenomes.RAST.CDS.435

7. 14-methyl-3-hydroxy-hexa-decanoyl-ACP hydro-lyase
   14-methyl-3-hydroxy-hexa-decanoyl-ACP => 14-methyl-trans-hexa-dec-2-enoyl-ACP + H2O  (cytosol)
   Genes: Shewanella_sp._A9_bc55__testmultiplegenomes.RAST.CDS.1488 or Shewanella_sp._A9_bc55__testmultiplegenomes.RAST.CDS.435

8. 15-methyl-3-hydroxy-hexa-decanoyl-ACP hydro-lyase
   15-methyl-3-hydroxy-hexa-decanoyl-ACP => 15-methyl-trans-hexa-dec-2-enoyl-ACP + H2O  (cytosol)
   Genes: Shewanella_sp._A9_bc55__testmultiplegenomes.RAST.CDS.435 or Shewanella_sp._A9_bc55__testmultiplegenomes.RAST.CDS.1488

9. 3-hydroxyacyl-[acyl-carrier-protein] dehydratase (n-C16:1), EC 4.2.1.61
   (R)-3-hydroxy-cis-palm-9-eoyl-[acyl-carrier protein] => H2O + trans-3-cis-9-palmitoleoyl-[acyl-carrier protein]  (cytosol)
   Genes: Shewanella_sp._A9_bc55__testmultiplegenomes.RAST.CDS.435

10. 3-hydroxyacyl-[acyl-carrier-protein] dehydratase (n-C18:1), EC 4.2.1.61
   (R)-3-hydroxy-cis-vacc-11-enoyl-[acyl-carrier protein] => H2O + trans-3-cis-11-vacceoyl-[acyl-carrier protein]  (cytosol)
   Genes: Shewanella_sp._A9_bc55__testmultiplegenomes.RAST.CDS.435

11. 4-methyl-3-hydroxy-hexanoyl-ACP hydro-lyase
   4-methyl-3-hydroxy-hexanoyl-ACP => 4-methyl-trans-hex-2-enoyl-ACP + H2O  (cytosol)
   Genes: Shewanella_sp._A9_bc55__testmultiplegenomes.RAST.CDS.1488 or Shewanella_sp._A9_bc55__testmultiplegenomes.RAST.CDS.435

12. 5-methyl-3-hydroxy-hexanoyl-ACP hydro-lyase
   5-methyl-3-hydroxy-hexanoyl-ACP => 5-methyl-trans-hex-2-enoyl-ACP + H2O  (cytosol)
   Genes: Shewanella_sp._A9_bc55__testmultiplegenomes.RAST.CDS.1488 or Shewanella_sp._A9_bc55__testmultiplegenomes.RAST.CDS.435

13. 6-methyl-3-hydroxy-octanoyl-ACP hydro-lyase
   6-methyl-3-hydroxy-octanoyl-ACP => 6-methyl-trans-oct-2-enoyl-ACP + H2O  (cytosol)
   Genes: Shewanella_sp._A9_bc55__testmultiplegenomes.RAST.CDS.435

14. 7-methyl-3-hydroxy-octanoyl-ACP hydro-lyase
   7-methyl-3-hydroxy-octanoyl-ACP => 7-methyl-trans-oct-2-enoyl-ACP + H2O  (cytosol)
   Genes: Shewanella_sp._A9_bc55__testmultiplegenomes.RAST.CDS.1488 or Shewanella_sp._A9_bc55__testmultiplegenomes.RAST.CDS.435

15. 8-methyl-3-hydroxy-decanoyl-ACP hydro-lyase
   8-methyl-3-hydroxy-decanoyl-ACP => 8-methyl-trans-dec-2-enoyl-ACP + H2O  (cytosol)
   Genes: Shewanella_sp._A9_bc55__testmultiplegenomes.RAST.CDS.435

16. 9-methyl-3-hydroxy-decanoyl-ACP hydro-lyase
   9-methyl-3-hydroxy-decanoyl-ACP => 9-methyl-trans-dec-2-enoyl-ACP + H2O  (cytosol)
   Genes: Shewanella_sp._A9_bc55__testmultiplegenomes.RAST.CDS.435

17. 3-oxoacyl-[acyl-carrier-protein] reductase (n-C10:0), EC 1.1.1.100, 2.3.1.-, 2.3.1.85
   3-Oxodecanoyl-[acyl-carrier protein] + H+ + NADPH <=> (R)-3-Hydroxydecanoyl-[acyl-carrier protein] + NADP+  (cytosol)
   Genes: Shewanella_sp._A9_bc55__testmultiplegenomes.RAST.CDS.2590 or Shewanella_sp._A9_bc55__testmultiplegenomes.RAST.CDS.1036

18. 3-hydroxyacyl-[acyl-carrier-protein] dehydratase (n-C10:0), EC 2.3.1.-, 2.3.1.85, 2.3.1.86
   (R)-3-Hydroxydecanoyl-[acyl-carrier protein] => H2O + trans-Dec-2-enoyl-[acyl-carrier protein]  (cytosol)
   Genes: Shewanella_sp._A9_bc55__testmultiplegenomes.RAST.CDS.435

19. enoyl-[acyl-carrier-protein] reductase (NADH) (n-C10:0), EC 2.3.1.-
   H+ + NADH + trans-Dec-2-enoyl-[acyl-carrier protein] => Decanoyl-ACP (n-C10:0ACP) + NAD+  (cytosol)
   Genes: Shewanella_sp._A9_bc55__testmultiplegenomes.RAST.CDS.1242

20. 3-oxoacyl-[acyl-carrier-protein] synthase (n-C12:0), EC 2.3.1.86
   Decanoyl-ACP (n-C10:0ACP) + H+ + Malonyl-[acyl-carrier protein] => 3-Oxododecanoyl-[acyl-carrier protein] + acyl carrier protein + CO2  (cytosol)
   Genes: Shewanella_sp._A9_bc55__testmultiplegenomes.RAST.CDS.1095 or Shewanella_sp._A9_bc55__testmultiplegenomes.RAST.CDS.1034 or Shewanella_sp._A9_bc55__testmultiplegenomes.RAST.CDS.2588 or Shewanella_sp._A9_bc55__testmultiplegenomes.RAST.CDS.2574

21. 3-oxoacyl-[acyl-carrier-protein] reductase (n-C12:0), EC 1.1.1.100, 2.3.1.-, 2.3.1.85
   3-Oxododecanoyl-[acyl-carrier protein] + H+ + NADPH <=> (R)-3-Hydroxydodecanoyl-[acyl-carrier protein] + NADP+  (cytosol)
   Genes: Shewanella_sp._A9_bc55__testmultiplegenomes.RAST.CDS.1036

22. 3-hydroxyacyl-[acyl-carrier-protein] dehydratase (n-C12:0), EC 2.3.1.-, 2.3.1.85, 2.3.1.86
   (R)-3-Hydroxydodecanoyl-[acyl-carrier protein] => H2O + trans-Dodec-2-enoyl-[acyl-carrier protein]  (cytosol)
   Genes: Shewanella_sp._A9_bc55__testmultiplegenomes.RAST.CDS.1488 or Shewanella_sp._A9_bc55__testmultiplegenomes.RAST.CDS.435

23. enoyl-[acyl-carrier-protein] reductase (NADH) (n-C12:0), EC 2.3.1.-
   H+ + NADH + trans-Dodec-2-enoyl-[acyl-carrier protein] => Dodecanoyl-ACP (n-C12:0ACP) + NAD+  (cytosol)
   Genes: Shewanella_sp._A9_bc55__testmultiplegenomes.RAST.CDS.1242

24. 3-oxoacyl-[acyl-carrier-protein] synthase (n-C14:0), EC 2.3.1.86
   Dodecanoyl-ACP (n-C12:0ACP) + H+ + Malonyl-[acyl-carrier protein] => 3-Oxotetradecanoyl-[acyl-carrier protein] + acyl carrier protein + CO2  (cytosol)
   Genes: Shewanella_sp._A9_bc55__testmultiplegenomes.RAST.CDS.1095 or Shewanella_sp._A9_bc55__testmultiplegenomes.RAST.CDS.1034 or Shewanella_sp._A9_bc55__testmultiplegenomes.RAST.CDS.2588 or Shewanella_sp._A9_bc55__testmultiplegenomes.RAST.CDS.2574

25. 3-oxoacyl-[acyl-carrier-protein] reductase (n-C14:0), EC 1.1.1.100, 2.3.1.-, 2.3.1.85
   3-Oxotetradecanoyl-[acyl-carrier protein] + H+ + NADPH <=> (R)-3-Hydroxytetradecanoyl-[acyl-carrier protein] + NADP+  (cytosol)
   Genes: Shewanella_sp._A9_bc55__testmultiplegenomes.RAST.CDS.1036

26. 3-hydroxyacyl-[acyl-carrier-protein] dehydratase (n-C14:0), EC 2.3.1.-, 2.3.1.85, 2.3.1.86
   (R)-3-Hydroxytetradecanoyl-[acyl-carrier protein] => H2O + trans-Tetradec-2-enoyl-[acyl-carrier protein]  (cytosol)
   Genes: Shewanella_sp._A9_bc55__testmultiplegenomes.RAST.CDS.435

27. enoyl-[acyl-carrier-protein] reductase (NADH) (n-C14:0), EC 2.3.1.-
   H+ + NADH + trans-Tetradec-2-enoyl-[acyl-carrier protein] => Myristoyl-ACP (n-C14:0ACP) + NAD+  (cytosol)
   Genes: Shewanella_sp._A9_bc55__testmultiplegenomes.RAST.CDS.1242

28. 3-oxoacyl-[acyl-carrier-protein] synthase (n-C16:0), EC 2.3.1.86
   H+ + Malonyl-[acyl-carrier protein] + Myristoyl-ACP (n-C14:0ACP) => 3-Oxohexadecanoyl-[acyl-carrier protein] + acyl carrier protein + CO2  (cytosol)
   Genes: Shewanella_sp._A9_bc55__testmultiplegenomes.RAST.CDS.1095 or Shewanella_sp._A9_bc55__testmultiplegenomes.RAST.CDS.2591 or Shewanella_sp._A9_bc55__testmultiplegenomes.RAST.CDS.1034 or Shewanella_sp._A9_bc55__testmultiplegenomes.RAST.CDS.2588 or Shewanella_sp._A9_bc55__testmultiplegenomes.RAST.CDS.2574

29. 3-oxoacyl-[acyl-carrier-protein] reductase (n-C16:0), EC 1.1.1.100, 2.3.1.-, 2.3.1.85
   3-Oxohexadecanoyl-[acyl-carrier protein] + H+ + NADPH <=> R-3-hydroxypalmitoyl-[acyl-carrier protein] + NADP+  (cytosol)
   Genes: Shewanella_sp._A9_bc55__testmultiplegenomes.RAST.CDS.2590 or Shewanella_sp._A9_bc55__testmultiplegenomes.RAST.CDS.1036

30. 3-hydroxyacyl-[acyl-carrier-protein] dehydratase (n-C16:0), EC 2.3.1.-, 2.3.1.85, 2.3.1.86
   R-3-hydroxypalmitoyl-[acyl-carrier protein] => H2O + trans-Hexadec-2-enoyl-[acyl-carrier protein]  (cytosol)
   Genes: Shewanella_sp._A9_bc55__testmultiplegenomes.RAST.CDS.1488 or Shewanella_sp._A9_bc55__testmultiplegenomes.RAST.CDS.435

31. enoyl-[acyl-carrier-protein] reductase (NADH) (n-C16:0), EC 1.3.1.9
   H+ + NADH + trans-Hexadec-2-enoyl-[acyl-carrier protein] => NAD+ + Palmitoyl-ACP (n-C16:0ACP)  (cytosol)
   Genes: Shewanella_sp._A9_bc55__testmultiplegenomes.RAST.CDS.1242

32. 3-oxoacyl-[acyl-carrier-protein] synthase (n-C18:0), EC 2.3.1.41
   H+ + Malonyl-[acyl-carrier protein] + Palmitoyl-ACP (n-C16:0ACP) => 3-Oxooctadecanoyl-[acyl-carrier protein] + acyl carrier protein + CO2  (cytosol)
   Genes: Shewanella_sp._A9_bc55__testmultiplegenomes.RAST.CDS.1095 or Shewanella_sp._A9_bc55__testmultiplegenomes.RAST.CDS.1034 or Shewanella_sp._A9_bc55__testmultiplegenomes.RAST.CDS.2588 or Shewanella_sp._A9_bc55__testmultiplegenomes.RAST.CDS.2574

33. 3-oxoacyl-[acyl-carrier-protein] reductase (n-C18:0), EC 1.1.1.100
   3-Oxooctadecanoyl-[acyl-carrier protein] + H+ + NADPH <=> (R)-3-Hydroxyoctadecanoyl-[acyl-carrier protein] + NADP+  (cytosol)
   Genes: Shewanella_sp._A9_bc55__testmultiplegenomes.RAST.CDS.1036

34. 3-hydroxyacyl-[acyl-carrier-protein] dehydratase (n-C18:0), EC 2.3.1.-, 4.2.1.-, 4.2.1.61
   (R)-3-Hydroxyoctadecanoyl-[acyl-carrier protein] => H2O + trans-octadec-2-enoyl-[acyl-carrier protein]  (cytosol)
   Genes: Shewanella_sp._A9_bc55__testmultiplegenomes.RAST.CDS.1488

35. acyl-[acyl-carrier-protein] synthetase  (n-C14:1), EC 6.2.1.20
   acyl carrier protein + ATP + tetradecenoate (n-C14:1) => AMP + Diphosphate + cis-tetradec-7-enoyl-[acyl-carrier protein] (n-C14:1)  (cytosol)
   Genes: Shewanella_sp._A9_bc55__testmultiplegenomes.RAST.CDS.1035 or Shewanella_sp._A9_bc55__testmultiplegenomes.RAST.CDS.2577

36. acyl-[acyl-carrier-protein] synthetase  (n-C16:0), EC 6.2.1.20
   acyl carrier protein + ATP + Hexadecanoate (n-C16:0) => AMP + Palmitoyl-ACP (n-C16:0ACP) + Diphosphate  (cytosol)
   Genes: Shewanella_sp._A9_bc55__testmultiplegenomes.RAST.CDS.2870

37. acyl-[acyl-carrier-protein] synthetase  (n-C16:1)
   acyl carrier protein + ATP + Hexadecenoate (n-C16:1) => AMP + cis-hexadec-9-enoyl-[acyl-carrier protein] (n-C16:1) + Diphosphate  (cytosol)
   Genes: Shewanella_sp._A9_bc55__testmultiplegenomes.RAST.CDS.2870 or (Shewanella_sp._A9_bc55__testmultiplegenomes.RAST.CDS.1035 or Shewanella_sp._A9_bc55__testmultiplegenomes.RAST.CDS.2577)

38. acyl-[acyl-carrier-protein] synthetase  (n-C12:0), EC 6.2.1.
   acyl carrier protein + ATP + laurate => AMP + Dodecanoyl-ACP (n-C12:0ACP) + Diphosphate  (cytosol)
   Genes: (Shewanella_sp._A9_bc55__testmultiplegenomes.RAST.CDS.2577 or Shewanella_sp._A9_bc55__testmultiplegenomes.RAST.CDS.1035) or Shewanella_sp._A9_bc55__testmultiplegenomes.RAST.CDS.2870

39. acyl-[acyl-carrier-protein] synthetase  (n-C10:0), EC 6.2.1.20
   acyl carrier protein + ATP + Decanoate (n-C10:0) => AMP + Decanoyl-ACP (n-C10:0ACP) + Diphosphate  (cytosol)
   Genes: Shewanella_sp._A9_bc55__testmultiplegenomes.RAST.CDS.2870 or (Shewanella_sp._A9_bc55__testmultiplegenomes.RAST.CDS.1035 or Shewanella_sp._A9_bc55__testmultiplegenomes.RAST.CDS.2577)

40. acyl-[acyl-carrier-protein] synthetase  (n-C8:0), EC 6.2.1.
   acyl carrier protein + ATP + octanoate (n-C8:0) => AMP + Octanoyl-ACP (n-C8:0ACP) + Diphosphate  (cytosol)
   Genes: Shewanella_sp._A9_bc55__testmultiplegenomes.RAST.CDS.2870

41. acyl-CoA dehydrogenase (hexanoyl-CoA), EC 1.3.99.3
   FAD + Hexanoyl-CoA (n-C6:0CoA) <=> FADH2 + trans-Hex-2-enoyl-CoA  (cytosol)
   Genes: (Shewanella_sp._A9_bc55__testmultiplegenomes.RAST.CDS.1385 or Shewanella_sp._A9_bc55__testmultiplegenomes.RAST.CDS.794) or Shewanella_sp._A9_bc55__testmultiplegenomes.RAST.CDS.882 or Shewanella_sp._A9_bc55__testmultiplegenomes.RAST.CDS.709

42. 3-hydroxyacyl-CoA dehydratase (3-hydroxyhexanoyl-CoA), EC 4.2.1.17, 4.2.1.74
   (S)-3-Hydroxyhexanoyl-CoA <=> H2O + trans-Hex-2-enoyl-CoA  (cytosol)
   Genes: Shewanella_sp._A9_bc55__testmultiplegenomes.RAST.CDS.1357 or (Shewanella_sp._A9_bc55__testmultiplegenomes.RAST.CDS.1113 or Shewanella_sp._A9_bc55__testmultiplegenomes.RAST.CDS.2068 or Shewanella_sp._A9_bc55__testmultiplegenomes.RAST.CDS.1114 or Shewanella_sp._A9_bc55__testmultiplegenomes.RAST.CDS.2303 or Shewanella_sp._A9_bc55__testmultiplegenomes.RAST.CDS.3108)

43. acyl-CoA dehydrogenase (octanoyl-CoA), EC 1.3.3.6, 1.3.8.7, 1.3.8.8
   FAD + Octanoyl-CoA (n-C8:0CoA) <=> FADH2 + trans-Oct-2-enoyl-CoA  (cytosol)
   Genes: (Shewanella_sp._A9_bc55__testmultiplegenomes.RAST.CDS.794 or Shewanella_sp._A9_bc55__testmultiplegenomes.RAST.CDS.1385) or Shewanella_sp._A9_bc55__testmultiplegenomes.RAST.CDS.882

44. 3-hydroxyacyl-CoA dehydratase (3-hydroxyoctanoyl-CoA), EC 4.2.1.17, 4.2.1.74
   (S)-3-Hydroxyoctanoyl-CoA <=> H2O + trans-Oct-2-enoyl-CoA  (cytosol)
   Genes: (Shewanella_sp._A9_bc55__testmultiplegenomes.RAST.CDS.2068 or Shewanella_sp._A9_bc55__testmultiplegenomes.RAST.CDS.1113 or Shewanella_sp._A9_bc55__testmultiplegenomes.RAST.CDS.3108 or Shewanella_sp._A9_bc55__testmultiplegenomes.RAST.CDS.2303 or Shewanella_sp._A9_bc55__testmultiplegenomes.RAST.CDS.1114) or Shewanella_sp._A9_bc55__testmultiplegenomes.RAST.CDS.1357

45. acyl-CoA dehydrogenase (decanoyl-CoA), EC 1.3.99.3
   Decanoyl-CoA (n-C10:0CoA) + FAD <=> trans-Dec-2-enoyl-CoA + FADH2  (cytosol)
   Genes: (Shewanella_sp._A9_bc55__testmultiplegenomes.RAST.CDS.794 or Shewanella_sp._A9_bc55__testmultiplegenomes.RAST.CDS.1385) or Shewanella_sp._A9_bc55__testmultiplegenomes.RAST.CDS.882

46. 3-hydroxyacyl-CoA dehydratase (3-hydroxydecanoyl-CoA), EC 4.2.1.17, 4.2.1.74
   (S)-3-Hydroxydecanoyl-CoA <=> trans-Dec-2-enoyl-CoA + H2O  (cytosol)
   Genes: (Shewanella_sp._A9_bc55__testmultiplegenomes.RAST.CDS.1113 or Shewanella_sp._A9_bc55__testmultiplegenomes.RAST.CDS.2068 or Shewanella_sp._A9_bc55__testmultiplegenomes.RAST.CDS.1114 or Shewanella_sp._A9_bc55__testmultiplegenomes.RAST.CDS.2303 or Shewanella_sp._A9_bc55__testmultiplegenomes.RAST.CDS.3108) or Shewanella_sp._A9_bc55__testmultiplegenomes.RAST.CDS.1357

47. acyl-CoA dehydrogenase (dodecanoyl-CoA), EC 1.3.3.6, 1.3.8.7, 1.3.8.8
   Dodecanoyl-CoA (n-C12:0CoA) + FAD <=> trans-Dodec-2-enoyl-CoA + FADH2  (cytosol)
   Genes: Shewanella_sp._A9_bc55__testmultiplegenomes.RAST.CDS.1385 or Shewanella_sp._A9_bc55__testmultiplegenomes.RAST.CDS.794

48. 3-hydroxyacyl-CoA dehydratase (3-hydroxydodecanoyl-CoA), EC 4.2.1.17, 4.2.1.74
   (S)-3-Hydroxydodecanoyl-CoA <=> trans-Dodec-2-enoyl-CoA + H2O  (cytosol)
   Genes: (Shewanella_sp._A9_bc55__testmultiplegenomes.RAST.CDS.2068 or Shewanella_sp._A9_bc55__testmultiplegenomes.RAST.CDS.1113 or Shewanella_sp._A9_bc55__testmultiplegenomes.RAST.CDS.3108 or Shewanella_sp._A9_bc55__testmultiplegenomes.RAST.CDS.1114 or Shewanella_sp._A9_bc55__testmultiplegenomes.RAST.CDS.2303) or Shewanella_sp._A9_bc55__testmultiplegenomes.RAST.CDS.1357

49. 3-hydroxyacyl-CoA dehydratase (3-hydroxyisobutyryl-CoA), EC 4.2.1.17
   2-Methylprop-2-enoyl-CoA + H2O => (S)-3-Hydroxyisobutyryl-CoA  (cytosol)
   Genes: Shewanella_sp._A9_bc55__testmultiplegenomes.RAST.CDS.1113 or Shewanella_sp._A9_bc55__testmultiplegenomes.RAST.CDS.2068 or Shewanella_sp._A9_bc55__testmultiplegenomes.RAST.CDS.1114 or Shewanella_sp._A9_bc55__testmultiplegenomes.RAST.CDS.2303 or Shewanella_sp._A9_bc55__testmultiplegenomes.RAST.CDS.3108

50. 3-hydroxyacyl-CoA dehydratase (3-hydroxytetradecanoyl-CoA), EC 4.2.1.17, 4.2.1.74
   (S)-3-Hydroxytetradecanoyl-CoA <=> H2O + trans-Tetradec-2-enoyl-CoA  (cytosol)
   Genes: (Shewanella_sp._A9_bc55__testmultiplegenomes.RAST.CDS.1114 or Shewanella_sp._A9_bc55__testmultiplegenomes.RAST.CDS.2303 or Shewanella_sp._A9_bc55__testmultiplegenomes.RAST.CDS.3108 or Shewanella_sp._A9_bc55__testmultiplegenomes.RAST.CDS.1113 or Shewanella_sp._A9_bc55__testmultiplegenomes.RAST.CDS.2068) or Shewanella_sp._A9_bc55__testmultiplegenomes.RAST.CDS.1357

51. acyl-CoA dehydrogenase (tetradecanoyl-CoA), EC 1.3.3.6, 1.3.8.7, 1.3.8.8
   FAD + Tetradecanoyl-CoA (n-C14:0CoA) <=> FADH2 + trans-Tetradec-2-enoyl-CoA  (cytosol)
   Genes: (Shewanella_sp._A9_bc55__testmultiplegenomes.RAST.CDS.1385 or Shewanella_sp._A9_bc55__testmultiplegenomes.RAST.CDS.794) or Shewanella_sp._A9_bc55__testmultiplegenomes.RAST.CDS.882

52. 3-hydroxyacyl-CoA dehydratase (3-hydroxyhexadecanoyl-CoA), EC 4.2.1.17, 4.2.1.74
   (S)-3-Hydroxyhexadecanoyl-CoA <=> H2O + trans-Hexadec-2-enoyl-CoA  (cytosol)
   Genes: (Shewanella_sp._A9_bc55__testmultiplegenomes.RAST.CDS.3108 or Shewanella_sp._A9_bc55__testmultiplegenomes.RAST.CDS.2303 or Shewanella_sp._A9_bc55__testmultiplegenomes.RAST.CDS.1114 or Shewanella_sp._A9_bc55__testmultiplegenomes.RAST.CDS.2068 or Shewanella_sp._A9_bc55__testmultiplegenomes.RAST.CDS.1113) or Shewanella_sp._A9_bc55__testmultiplegenomes.RAST.CDS.1357

53. acyl-CoA dehydrogenase (hexadecanoyl-CoA), EC 1.3.3.6, 1.3.8.7, 1.3.8.8
   FAD + Palmitoyl-CoA (n-C16:0CoA) <=> FADH2 + trans-Hexadec-2-enoyl-CoA  (cytosol)
   Genes: (Shewanella_sp._A9_bc55__testmultiplegenomes.RAST.CDS.1385 or Shewanella_sp._A9_bc55__testmultiplegenomes.RAST.CDS.794) or Shewanella_sp._A9_bc55__testmultiplegenomes.RAST.CDS.882

54. 2-Methylprop-2-enoyl-CoA (2-Methylbut-2-enoyl-CoA)
   2-methylcrotonoyl-CoA(4-) + H2O <=> (2S,3S)-3-hydroxy-2-methylbutanoyl-CoA(4-)  (cytosol)
   Genes: Shewanella_sp._A9_bc55__testmultiplegenomes.RAST.CDS.1113 or Shewanella_sp._A9_bc55__testmultiplegenomes.RAST.CDS.2068 or Shewanella_sp._A9_bc55__testmultiplegenomes.RAST.CDS.2303 or Shewanella_sp._A9_bc55__testmultiplegenomes.RAST.CDS.1114 or Shewanella_sp._A9_bc55__testmultiplegenomes.RAST.CDS.3108

55. 3-hydroxyacyl-CoA dehydrogenase (2-Methylacetoacetyl-CoA), EC 1.1.1.178, 1.1.1.35
   (2S,3S)-3-hydroxy-2-methylbutanoyl-CoA(4-) + NAD+ <=> 2-methylacetoacetyl-CoA(4-) + H+ + NADH  (cytosol)
   Genes: Shewanella_sp._A9_bc55__testmultiplegenomes.RAST.CDS.1113 or Shewanella_sp._A9_bc55__testmultiplegenomes.RAST.CDS.1114 or Shewanella_sp._A9_bc55__testmultiplegenomes.RAST.CDS.3108

56. Fatty-Acid- Coenzyme A Ligase (Tetradecanoate)
   ATP + CoA + tetradecanoate (n-C14:0) => AMP + Diphosphate + Tetradecanoyl-CoA (n-C14:0CoA)  (cytosol)
   Genes: Shewanella_sp._A9_bc55__testmultiplegenomes.RAST.CDS.2566 or Shewanella_sp._A9_bc55__testmultiplegenomes.RAST.CDS.2122 or Shewanella_sp._A9_bc55__testmultiplegenomes.RAST.CDS.1473 or Shewanella_sp._A9_bc55__testmultiplegenomes.RAST.CDS.2565 or Shewanella_sp._A9_bc55__testmultiplegenomes.RAST.CDS.2935 or Shewanella_sp._A9_bc55__testmultiplegenomes.RAST.CDS.287

57. C160 Fatty Acid Activation
   ATP + CoA + Hexadecanoate (n-C16:0) => AMP + Palmitoyl-CoA (n-C16:0CoA) + Diphosphate  (cytosol)
   Genes: Shewanella_sp._A9_bc55__testmultiplegenomes.RAST.CDS.2122 or Shewanella_sp._A9_bc55__testmultiplegenomes.RAST.CDS.1473 or Shewanella_sp._A9_bc55__testmultiplegenomes.RAST.CDS.2566 or Shewanella_sp._A9_bc55__testmultiplegenomes.RAST.CDS.287 or Shewanella_sp._A9_bc55__testmultiplegenomes.RAST.CDS.2565 or Shewanella_sp._A9_bc55__testmultiplegenomes.RAST.CDS.2935

58. Fatty-Acid- Coenzyme A Ligase (Hexadecenoate)
   ATP + CoA + Hexadecenoate (n-C16:1) <=> AMP + Hexadecenoyl-CoA (n-C16:1CoA) + Diphosphate  (cytosol)
   Genes: Shewanella_sp._A9_bc55__testmultiplegenomes.RAST.CDS.2566 or Shewanella_sp._A9_bc55__testmultiplegenomes.RAST.CDS.2122 or Shewanella_sp._A9_bc55__testmultiplegenomes.RAST.CDS.1473 or Shewanella_sp._A9_bc55__testmultiplegenomes.RAST.CDS.2565 or Shewanella_sp._A9_bc55__testmultiplegenomes.RAST.CDS.2935 or Shewanella_sp._A9_bc55__testmultiplegenomes.RAST.CDS.287

59. C180 Fatty Acid Activation
   ATP + CoA + octadecanoate (n-C18:0) => AMP + Diphosphate + Stearoyl-CoA (n-C18:0CoA)  (cytosol)
   Genes: Shewanella_sp._A9_bc55__testmultiplegenomes.RAST.CDS.2566 or Shewanella_sp._A9_bc55__testmultiplegenomes.RAST.CDS.2122 or Shewanella_sp._A9_bc55__testmultiplegenomes.RAST.CDS.1473 or Shewanella_sp._A9_bc55__testmultiplegenomes.RAST.CDS.2565 or Shewanella_sp._A9_bc55__testmultiplegenomes.RAST.CDS.2935 or Shewanella_sp._A9_bc55__testmultiplegenomes.RAST.CDS.287

60. C181 Fatty Acid Activation
   ATP + CoA + octadecenoate (n-C18:1) => AMP + Octadecenoyl-CoA (n-C18:1CoA) + Diphosphate  (cytosol)
   Genes: Shewanella_sp._A9_bc55__testmultiplegenomes.RAST.CDS.2935 or Shewanella_sp._A9_bc55__testmultiplegenomes.RAST.CDS.2565 or Shewanella_sp._A9_bc55__testmultiplegenomes.RAST.CDS.287 or Shewanella_sp._A9_bc55__testmultiplegenomes.RAST.CDS.2566 or Shewanella_sp._A9_bc55__testmultiplegenomes.RAST.CDS.1473 or Shewanella_sp._A9_bc55__testmultiplegenomes.RAST.CDS.2122

61. fatty-acid--CoA ligase (ANTEISO15)
   ATP + CoA + Fatty acid (Anteiso-C15:0) <=> fa4coa,Anteiso-C15:0 CoA Anteisopentadecanoyl-CoA + AMP + Diphosphate  (cytosol)
   Genes: Shewanella_sp._A9_bc55__testmultiplegenomes.RAST.CDS.2565 or Shewanella_sp._A9_bc55__testmultiplegenomes.RAST.CDS.2935 or Shewanella_sp._A9_bc55__testmultiplegenomes.RAST.CDS.287 or Shewanella_sp._A9_bc55__testmultiplegenomes.RAST.CDS.2566 or Shewanella_sp._A9_bc55__testmultiplegenomes.RAST.CDS.2122 or Shewanella_sp._A9_bc55__testmultiplegenomes.RAST.CDS.1473

62. fatty-acid--CoA ligase (ANTEISO17)
   ATP + CoA + Fatty acid (Anteiso-C17:0) <=> fa12coa,Anteiso-C17:0 CoA Anteisoheptadecanoyl-CoA + AMP + Diphosphate  (cytosol)
   Genes: Shewanella_sp._A9_bc55__testmultiplegenomes.RAST.CDS.2565 or Shewanella_sp._A9_bc55__testmultiplegenomes.RAST.CDS.2935 or Shewanella_sp._A9_bc55__testmultiplegenomes.RAST.CDS.287 or Shewanella_sp._A9_bc55__testmultiplegenomes.RAST.CDS.2566 or Shewanella_sp._A9_bc55__testmultiplegenomes.RAST.CDS.2122 or Shewanella_sp._A9_bc55__testmultiplegenomes.RAST.CDS.1473

63. fatty-acid--CoA ligase (ISO14)
   ATP + CoA + Fatty acid (Iso-C14:0) <=> AMP + fa1coa,Iso-C14:0 CoA Isotetradecanoyl-CoA + Diphosphate  (cytosol)
   Genes: Shewanella_sp._A9_bc55__testmultiplegenomes.RAST.CDS.2566 or Shewanella_sp._A9_bc55__testmultiplegenomes.RAST.CDS.2122 or Shewanella_sp._A9_bc55__testmultiplegenomes.RAST.CDS.1473 or Shewanella_sp._A9_bc55__testmultiplegenomes.RAST.CDS.2565 or Shewanella_sp._A9_bc55__testmultiplegenomes.RAST.CDS.2935 or Shewanella_sp._A9_bc55__testmultiplegenomes.RAST.CDS.287

64. fatty-acid--CoA ligase (ISO15)
   ATP + CoA + Fatty acid (Iso-C15:0) <=> AMP + fa3coa,Iso-C15:0 CoA Isopentadecanoyl-CoA + Diphosphate  (cytosol)
   Genes: Shewanella_sp._A9_bc55__testmultiplegenomes.RAST.CDS.2565 or Shewanella_sp._A9_bc55__testmultiplegenomes.RAST.CDS.2935 or Shewanella_sp._A9_bc55__testmultiplegenomes.RAST.CDS.287 or Shewanella_sp._A9_bc55__testmultiplegenomes.RAST.CDS.2566 or Shewanella_sp._A9_bc55__testmultiplegenomes.RAST.CDS.1473 or Shewanella_sp._A9_bc55__testmultiplegenomes.RAST.CDS.2122

65. fatty-acid--CoA ligase (ISO16)
   ATP + CoA + Fatty acid (iso-C16:0) <=> AMP + fa6coa,Iso-C16:0 CoA Isohexadecanoyl-CoA + Diphosphate  (cytosol)
   Genes: Shewanella_sp._A9_bc55__testmultiplegenomes.RAST.CDS.2566 or Shewanella_sp._A9_bc55__testmultiplegenomes.RAST.CDS.2122 or Shewanella_sp._A9_bc55__testmultiplegenomes.RAST.CDS.1473 or Shewanella_sp._A9_bc55__testmultiplegenomes.RAST.CDS.2935 or Shewanella_sp._A9_bc55__testmultiplegenomes.RAST.CDS.2565 or Shewanella_sp._A9_bc55__testmultiplegenomes.RAST.CDS.287

66. fatty-acid--CoA ligase (ISO17)
   ATP + CoA + Fatty acid (Iso-C17:0) <=> AMP + fa11coa, Iso-C17:0 CoA Isoheptadecanoyl-CoA + Diphosphate  (cytosol)
   Genes: Shewanella_sp._A9_bc55__testmultiplegenomes.RAST.CDS.287 or Shewanella_sp._A9_bc55__testmultiplegenomes.RAST.CDS.2935 or Shewanella_sp._A9_bc55__testmultiplegenomes.RAST.CDS.2565 or Shewanella_sp._A9_bc55__testmultiplegenomes.RAST.CDS.1473 or Shewanella_sp._A9_bc55__testmultiplegenomes.RAST.CDS.2122 or Shewanella_sp._A9_bc55__testmultiplegenomes.RAST.CDS.2566

67. 3-hydroxyacyl-CoA dehydrogenase (acetoacetyl-CoA), EC 1.1.1.35
   Acetoacetyl-CoA + H+ + NADH <=> (S)-3-hydroxybutanoyl-CoA(4-) + NAD+  (cytosol)
   Genes: (Shewanella_sp._A9_bc55__testmultiplegenomes.RAST.CDS.3108 or Shewanella_sp._A9_bc55__testmultiplegenomes.RAST.CDS.1114 or Shewanella_sp._A9_bc55__testmultiplegenomes.RAST.CDS.1113) or (Shewanella_sp._A9_bc55__testmultiplegenomes.RAST.CDS.2068 or Shewanella_sp._A9_bc55__testmultiplegenomes.RAST.CDS.1113 or Shewanella_sp._A9_bc55__testmultiplegenomes.RAST.CDS.3108 or Shewanella_sp._A9_bc55__testmultiplegenomes.RAST.CDS.2303 or Shewanella_sp._A9_bc55__testmultiplegenomes.RAST.CDS.1114)

68. 3-hydroxyacyl-CoA dehydratase (3-hydroxybutanoyl-CoA), EC 4.2.1.150, 4.2.1.17, 4.2.1.55
   (S)-3-hydroxybutanoyl-CoA(4-) <=> crotonoyl-CoA(4-) + H2O  (cytosol)
   Genes: (Shewanella_sp._A9_bc55__testmultiplegenomes.RAST.CDS.1113 or Shewanella_sp._A9_bc55__testmultiplegenomes.RAST.CDS.2068 or Shewanella_sp._A9_bc55__testmultiplegenomes.RAST.CDS.2303 or Shewanella_sp._A9_bc55__testmultiplegenomes.RAST.CDS.1114 or Shewanella_sp._A9_bc55__testmultiplegenomes.RAST.CDS.3108) or Shewanella_sp._A9_bc55__testmultiplegenomes.RAST.CDS.1357

69. 3-hydroxyacyl-CoA dehydrogenase (3-oxohexanoyl-CoA), EC 1.1.1.211, 1.1.1.35
   3-Oxohexanoyl-CoA + H+ + NADH <=> (S)-3-Hydroxyhexanoyl-CoA + NAD+  (cytosol)
   Genes: Shewanella_sp._A9_bc55__testmultiplegenomes.RAST.CDS.1113 or Shewanella_sp._A9_bc55__testmultiplegenomes.RAST.CDS.3108 or Shewanella_sp._A9_bc55__testmultiplegenomes.RAST.CDS.1114

70. 3-hydroxyadipyl-CoA dehydrogenase (NADH), EC 1.1.1.157, 1.1.1.35
   (3S)-3-Hydroxyadipyl-CoA + NAD+ => H+ + NADH + 3-Oxoadipyl-CoA  (cytosol)
   Genes: Shewanella_sp._A9_bc55__testmultiplegenomes.RAST.CDS.1113 or Shewanella_sp._A9_bc55__testmultiplegenomes.RAST.CDS.1114 or Shewanella_sp._A9_bc55__testmultiplegenomes.RAST.CDS.3108

71. beta-ketoacyl-ACP synthase, EC 2.3.1.-, 2.3.1.179, 2.3.1.180
   Acetyl-ACP + H+ + Malonyl-[acyl-carrier protein] => acyl carrier protein + Acetoacetyl-ACP + CO2  (cytosol)
   Genes: Shewanella_sp._A9_bc55__testmultiplegenomes.RAST.CDS.1095 or Shewanella_sp._A9_bc55__testmultiplegenomes.RAST.CDS.2591 or Shewanella_sp._A9_bc55__testmultiplegenomes.RAST.CDS.1034 or Shewanella_sp._A9_bc55__testmultiplegenomes.RAST.CDS.2588 or Shewanella_sp._A9_bc55__testmultiplegenomes.RAST.CDS.2574

72. 3-oxoacyl-[acyl-carrier-protein] reductase (n-C4:0), EC 1.1.1.100
   Acetoacetyl-ACP + H+ + NADPH <=> (3R)-3-Hydroxyacyl-[acyl-carrier protein] + NADP+  (cytosol)
   Genes: Shewanella_sp._A9_bc55__testmultiplegenomes.RAST.CDS.2590 or Shewanella_sp._A9_bc55__testmultiplegenomes.RAST.CDS.1036

73. 3-hydroxyacyl-[acyl-carrier-protein] dehydratase (n-C4:0), EC 4.2.1.58
   (3R)-3-Hydroxyacyl-[acyl-carrier protein] => But-2-enoyl-[acyl-carrier protein] + H2O  (cytosol)
   Genes: Shewanella_sp._A9_bc55__testmultiplegenomes.RAST.CDS.435

74. enoyl-[acyl-carrier-protein] reductase (NADH) (n-C4:0), EC 2.3.1.-
   But-2-enoyl-[acyl-carrier protein] + H+ + NADH => Butyryl-ACP (n-C4:0ACP) + NAD+  (cytosol)
   Genes: Shewanella_sp._A9_bc55__testmultiplegenomes.RAST.CDS.1242

75. 3-oxoacyl-[acyl-carrier-protein] synthase (n-C6:0), EC 2.3.1.86
   Butyryl-ACP (n-C4:0ACP) + H+ + Malonyl-[acyl-carrier protein] => 3-Oxohexanoyl-[acyl-carrier protein] + acyl carrier protein + CO2  (cytosol)
   Genes: Shewanella_sp._A9_bc55__testmultiplegenomes.RAST.CDS.1095 or Shewanella_sp._A9_bc55__testmultiplegenomes.RAST.CDS.2591 or Shewanella_sp._A9_bc55__testmultiplegenomes.RAST.CDS.1034 or Shewanella_sp._A9_bc55__testmultiplegenomes.RAST.CDS.2588 or Shewanella_sp._A9_bc55__testmultiplegenomes.RAST.CDS.2574

76. 3-oxoacyl-[acyl-carrier-protein] reductase (n-C6:0), EC 1.1.1.100, 2.3.1.-, 2.3.1.85
   3-Oxohexanoyl-[acyl-carrier protein] + H+ + NADPH <=> (R)-3-Hydroxyhexanoyl-[acyl-carrier protein] + NADP+  (cytosol)
   Genes: Shewanella_sp._A9_bc55__testmultiplegenomes.RAST.CDS.2590 or Shewanella_sp._A9_bc55__testmultiplegenomes.RAST.CDS.1036

77. 3-hydroxyacyl-[acyl-carrier-protein] dehydratase (n-C6:0), EC 2.3.1.-, 2.3.1.85, 2.3.1.86
   (R)-3-Hydroxyhexanoyl-[acyl-carrier protein] => H2O + trans-Hex-2-enoyl-[acyl-carrier protein]  (cytosol)
   Genes: Shewanella_sp._A9_bc55__testmultiplegenomes.RAST.CDS.1488 or Shewanella_sp._A9_bc55__testmultiplegenomes.RAST.CDS.435

78. enoyl-[acyl-carrier-protein] reductase (NADH) (n-C6:0), EC 2.3.1.-
   H+ + NADH + trans-Hex-2-enoyl-[acyl-carrier protein] => Hexanoyl-ACP (n-C6:0ACP) + NAD+  (cytosol)
   Genes: Shewanella_sp._A9_bc55__testmultiplegenomes.RAST.CDS.1242

79. 3-oxoacyl-[acyl-carrier-protein] synthase (n-C8:0), EC 2.3.1.86
   H+ + Hexanoyl-ACP (n-C6:0ACP) + Malonyl-[acyl-carrier protein] => 3-Oxooctanoyl-[acyl-carrier protein] + acyl carrier protein + CO2  (cytosol)
   Genes: Shewanella_sp._A9_bc55__testmultiplegenomes.RAST.CDS.1095 or Shewanella_sp._A9_bc55__testmultiplegenomes.RAST.CDS.2591 or Shewanella_sp._A9_bc55__testmultiplegenomes.RAST.CDS.1034 or Shewanella_sp._A9_bc55__testmultiplegenomes.RAST.CDS.2588 or Shewanella_sp._A9_bc55__testmultiplegenomes.RAST.CDS.2574

80. 3-oxoacyl-[acyl-carrier-protein] reductase (n-C8:0), EC 1.1.1.100, 2.3.1.-, 2.3.1.85
   3-Oxooctanoyl-[acyl-carrier protein] + H+ + NADPH <=> (R)-3-Hydroxyoctanoyl-[acyl-carrier protein] + NADP+  (cytosol)
   Genes: Shewanella_sp._A9_bc55__testmultiplegenomes.RAST.CDS.2590 or Shewanella_sp._A9_bc55__testmultiplegenomes.RAST.CDS.1036

81. 3-hydroxyacyl-[acyl-carrier-protein] dehydratase (n-C8:0), EC 2.3.1.-, 2.3.1.85, 2.3.1.86
   (R)-3-Hydroxyoctanoyl-[acyl-carrier protein] => H2O + trans-Oct-2-enoyl-[acyl-carrier protein]  (cytosol)
   Genes: Shewanella_sp._A9_bc55__testmultiplegenomes.RAST.CDS.1488 or Shewanella_sp._A9_bc55__testmultiplegenomes.RAST.CDS.435

82. enoyl-[acyl-carrier-protein] reductase (NADH) (n-C8:0), EC 2.3.1.-
   H+ + NADH + trans-Oct-2-enoyl-[acyl-carrier protein] => NAD+ + Octanoyl-ACP (n-C8:0ACP)  (cytosol)
   Genes: Shewanella_sp._A9_bc55__testmultiplegenomes.RAST.CDS.1242

Subsystem: Fatty acid synthesis